One subsystem of 1262832.0 (lanl/friendlyNets), a genome-scale metabolic model of Clostridium sp. CAG:7: 16 reactions and 24 genes.
The model file names no subsystems; reactions are grouped by the subsystem or pathway that their identifiers have in BiGG, VMH, KEGG or MetaCyc, so a group may be only a fragment of its pathway.

- ATP + L-Aspartate <=> 4-Phospho-L-aspartate + ADP in the cytosol. ATP:L-aspartate 4-phosphotransferase (EC 2.7.2.4), encoded by CCY42845.1 or CCY42805.1.
- NADPH + H+ + 4-Phospho-L-aspartate => NADP + Phosphate + L-Aspartate4-semialdehyde in the cytosol. L-Aspartate-4-semialdehyde:NADP+ oxidoreductase (phosphorylating) (EC 1.2.1.11), encoded by CCY41168.1.
- Glycerate + ATP => 3-Phosphoglycerate + ADP + H+ in the cytosol. ATP:(R)-glycerate 3-phosphotransferase (EC 2.7.1.31), encoded by CCY40928.1.
- NAD + 3-Phosphoglycerate <=> 3-Phosphonooxypyruvate + NADH + H+ in the cytosol. 3-Phospho-D-glycerate:NAD+ 2-oxidoreductase (EC 1.1.1.95), encoded by CCY44435.1 or CCY43105.1 or CCY43362.1 or CCY39538.1.
- phosphoserine + 2-Oxoglutarate <=> L-Glutamate + 3-Phosphonooxypyruvate in the cytosol. 3-Phosphoserine:2-oxoglutarate aminotransferase (EC 2.6.1.52), encoded by CCY43363.1.
- O-Phospho-L-homoserine + H2O => Phosphate + L-Threonine in the cytosol. O-phospho-L-homoserine phosphate-lyase (adding water;L-threonine-forming) (EC 4.2.3.1, 4.2.99.2), encoded by CCY41491.1.
- L-Threonine => 2-Oxobutyrate + NH3 in the cytosol. L-threonine ammonia-lyase (2-oxobutanoate-forming) (EC 4.3.1.19), encoded by CCY42050.1.
- L-Threonine <=> Glycine + Acetaldehyde in the cytosol. L-threonine acetaldehyde-lyase (glycine-forming) (EC 4.1.2.5), encoded by CCY39537.1 or CCY43898.1.
- H2O + Glycine + 5-10-Methylenetetrahydrofolate <=> Tetrahydrofolate + L-Serine in the cytosol. 5,10-Methylenetetrahydrofolate:glycine hydroxymethyltransferase (EC 2.1.2.1), encoded by CCY44687.1.
- L-Serine => NH3 + Pyruvate in the cytosol. L-serine ammonia-lyase (EC 4.2.1.13, 4.3.1.17, 4.3.1.19), encoded by CCY42050.1 or (CCY42756.1 and (CCY42754.1 or CCY42752.1)).
- Pyruvate + L-Serine <=> Hydroxypyruvate + L-Alanine in the cytosol. L-Serine:pyruvate aminotransferase (EC 2.6.1.51), encoded by CCY43993.1.
- L-Serine + Indoleglycerol phosphate => H2O + L-Tryptophan + Glyceraldehyde3-phosphate in the cytosol. L-serine hydro-lyase [adding 1-C-(indol-3-yl)glycerol 3-phosphate; L-tryptophan and glyceraldehyde-3-phosphate-forming] (EC 4.2.1.20), encoded by CCY43717.1 and CCY43718.1.
- L-Serine + Homocysteine => H2O + (2R)-2-azaniumyl-4-{[(2R)-2-azaniumyl-2-carboxylatoethyl]sulfanyl}butanoate in the cytosol. L-serine hydro-lyase (adding homocysteine; L-cystathionine-forming) (EC 4.2.1.22), no gene assigned.
- L-Allothreonine <=> Glycine + Acetaldehyde in the cytosol. L-Allothreonine acetaldehyde-lyase (EC 4.1.2.48, 4.1.2.49, 4.1.2.5), encoded by CCY39537.1 or CCY43898.1.
- Glycine + H+ + Succinyl-CoA => CoA + CO2 + 5-Aminolevulinate in the cytosol. Succinyl-CoA:glycine C-succinyl-transferase(decarboxylating) (EC 2.3.1.37), no gene assigned.
- NAD + Choline <=> Betaine aldehyde + NADH + H+ in the cytosol. choline dehydrogenase (EC 1.1.1.1), encoded by CCY43294.1 or CCY40695.1 or CCY41232.1 or CCY43654.1.

Genes: CCY42050.1, CCY42756.1, CCY42754.1, CCY42752.1, CCY42845.1, CCY42805.1, CCY40928.1, CCY44687.1, CCY41168.1, CCY43993.1, CCY41491.1, CCY44435.1, CCY43105.1, CCY43362.1, CCY39538.1, CCY39537.1, CCY43898.1, CCY43294.1, CCY40695.1, CCY41232.1, CCY43654.1, CCY43717.1, CCY43718.1, CCY43363.1

Subsystem: Glycine, serine and threonine metabolism